Cysteine and methionine metabolism - Xanthomonas citri pv. citri MN10
KEGG pathway xcw00270
Organism: Xanthomonas citri pv. citri MN10 (Prokaryotes > Bacteria > other Gammaproteobacteria > Xanthomonas)
The steps and any description are KEGG's general ones. This genome's genes are matched to them by orthology.
Class: Metabolism > Amino acid metabolism

[Methionine salvage pathway (module M00034, complete in this genome)]
(1) L-Methionine => S-Adenosyl-L-methionine. Orthophosphate + Diphosphate + S-Adenosyl-L-methionine <=> ATP + L-Methionine + H2O (R00177, EC 2.5.1.6). Catalysed by S-adenosylmethionine synthetase: J162_00935.
(2) S-Adenosyl-L-methionine => S-Adenosylmethioninamine. S-Adenosyl-L-methionine + H+ <=> S-Adenosylmethioninamine + CO2 (R00178, EC 4.1.1.50). Catalysed by S-adenosylmethionine decarboxylase: J162_00603.
(3) S-Adenosylmethioninamine => 5'-Methylthioadenosine. S-Adenosylmethioninamine + Putrescine <=> 5'-Methylthioadenosine + Spermidine (R01920, EC 2.5.1.16). Catalysed by spermidine synthase: J162_04080.
(4) 5'-Methylthioadenosine => 5-Methylthio-D-ribose. Reaction R01401. No gene is listed for this step.
(5) 5-Methylthio-D-ribose => S-Methyl-5-thio-D-ribose 1-phosphate. Reaction R04143. No gene is listed for this step.
* Alternative to steps 4-5: 5'-Methylthioadenosine => S-Methyl-5-thio-D-ribose 1-phosphate. 5'-Methylthioadenosine + Orthophosphate <=> Adenine + S-Methyl-5-thio-D-ribose 1-phosphate (R01402, EC 2.4.2.28). Catalysed by purine-nucleoside/S-methyl-5'-thioadenosine phosphorylase / adenosine deaminase: J162_03379.
(6) S-Methyl-5-thio-D-ribose 1-phosphate <=> S-Methyl-5-thio-D-ribulose 1-phosphate (R04420, EC 5.3.1.23). Catalysed by methylthioribose-1-phosphate isomerase: J162_01780.
(7) S-Methyl-5-thio-D-ribulose 1-phosphate => 2,3-Diketo-5-methylthiopentyl-1-phosphate. S-Methyl-5-thio-D-ribulose 1-phosphate <=> 2,3-Diketo-5-methylthiopentyl-1-phosphate + H2O (R07392, EC 4.2.1.109). Catalysed by methylthioribulose-1-phosphate dehydratase: J162_01984.
(8) 2,3-Diketo-5-methylthiopentyl-1-phosphate => 2-Hydroxy-3-keto-5-methylthiopentenyl-1-phosphate. Reaction R07393. No gene is listed for this step.
(9) 2-Hydroxy-3-keto-5-methylthiopentenyl-1-phosphate => 1,2-Dihydroxy-5-(methylthio)pent-1-en-3-one. Reaction R07394. No gene is listed for this step.
* Alternative to steps 8-9: 2,3-Diketo-5-methylthiopentyl-1-phosphate => 1,2-Dihydroxy-5-(methylthio)pent-1-en-3-one. 2,3-Diketo-5-methylthiopentyl-1-phosphate + H2O <=> 1,2-Dihydroxy-5-(methylthio)pent-1-en-3-one + Orthophosphate (R07395, EC 3.1.3.77). Catalysed by enolase-phosphatase E1: J162_01982.
(10) 1,2-Dihydroxy-5-(methylthio)pent-1-en-3-one => 4-Methylthio-2-oxobutanoic acid. 1,2-Dihydroxy-5-(methylthio)pent-1-en-3-one + Oxygen <=> 4-Methylthio-2-oxobutanoic acid + Formate (R07364, EC 1.13.11.54). Catalysed by 1,2-dihydroxy-3-keto-5-methylthiopentene dioxygenase: J162_01983.
(11) 4-Methylthio-2-oxobutanoic acid => L-Methionine. 4-Methylthio-2-oxobutanoic acid + L-Glutamate <=> L-Methionine + 2-Oxoglutarate (R07396, EC 2.6.1.57). Catalysed by aromatic-amino-acid transaminase: J162_00236.

[Methionine degradation (module M00035, complete in this genome)]
(1) L-Methionine => S-Adenosyl-L-methionine. Reaction R00177 (J162_00935), as in step 1 of module M00034.
(2) S-Adenosyl-L-methionine => S-Adenosyl-L-homocysteine. S-Adenosyl-L-methionine + DNA cytosine <=> S-Adenosyl-L-homocysteine + 5-Methylcytosine in DNA (R04858, EC 2.1.1.37). Catalysed by DNA (cytosine-5)-methyltransferase 1: J162_02365.
(3) S-Adenosyl-L-homocysteine => L-Homocysteine. S-Adenosyl-L-homocysteine + H2O <=> Adenosine + L-Homocysteine (R00192, EC 3.13.2.1). Catalysed by adenosylhomocysteinase: J162_00926.
(4) L-Serine + L-Homocysteine => L-Cystathionine. L-Serine + L-Homocysteine <=> L-Cystathionine + H2O (R01290, EC 4.2.1.22). Catalysed by cystathionine beta-synthase: J162_03766.

[Methionine biosynthesis, aspartate => homoserine => methionine (module M00017, partly present)]
(1) L-Aspartate => 4-Phospho-L-aspartate. ATP + L-Aspartate <=> ADP + 4-Phospho-L-aspartate (R00480, EC 2.7.2.4). Catalysed by bifunctional aspartokinase / homoserine dehydrogenase 1: J162_01964; bifunctional diaminopimelate decarboxylase / aspartate kinase: J162_03074.
(2) 4-Phospho-L-aspartate => L-Aspartate 4-semialdehyde. L-Aspartate 4-semialdehyde + Orthophosphate + NADP+ <=> 4-Phospho-L-aspartate + NADPH + H+ (R02291, EC 1.2.1.11). Catalysed by aspartate-semialdehyde dehydrogenase: J162_02891.
(3) L-Aspartate 4-semialdehyde <=> L-Homoserine. L-Homoserine + NAD+ <=> L-Aspartate 4-semialdehyde + NADH + H+ (R01773, EC 1.1.1.3). Catalysed by homoserine dehydrogenase: J162_03203; bifunctional aspartokinase / homoserine dehydrogenase 1: J162_01964. Alternatively: L-Homoserine + NADP+ <=> L-Aspartate 4-semialdehyde + NADPH + H+ (R01775, EC 1.1.1.3). Catalysed by homoserine dehydrogenase: J162_03203; bifunctional aspartokinase / homoserine dehydrogenase 1: J162_01964.
(4) L-Homoserine <=> O-Succinyl-L-homoserine. Succinyl-CoA + L-Homoserine <=> CoA + O-Succinyl-L-homoserine (R01777, EC 2.3.1.46). Catalysed by homoserine O-acetyltransferase/O-succinyltransferase: J162_02494, J162_03205.
(5) O-Succinyl-L-homoserine => L-Cystathionine. O-Succinyl-L-homoserine + L-Cysteine <=> L-Cystathionine + Succinate (R03260, EC 2.5.1.48). Catalysed by cystathionine gamma-synthase: J162_03204.
(6) From the product of step 3: L-Homoserine => O-Phospho-L-homoserine. ATP + L-Homoserine <=> ADP + O-Phospho-L-homoserine (R01771, EC 2.7.1.39). Catalysed by homoserine kinase: J162_01965.
(7) O-Phospho-L-homoserine => L-Cystathionine. Reaction R13363. No gene is listed for this step.
(8) L-Cystathionine => L-Homocysteine. Reaction R01286. No gene is listed for this step.
(9) L-Homocysteine => L-Methionine. 5-Methyltetrahydrofolate + L-Homocysteine <=> Tetrahydrofolate + L-Methionine (R00946, EC 2.1.1.13). Catalysed by 5-methyltetrahydrofolate--homocysteine methyltransferase: J162_01708, J162_01709. Alternatively: 5-Methyltetrahydropteroyltri-L-glutamate + L-Homocysteine <=> Tetrahydropteroyltri-L-glutamate + L-Methionine (R04405, EC 2.1.1.14). Catalysed by 5-methyltetrahydropteroyltriglutamate--homocysteine methyltransferase: J162_00451.

[Further reactions]
* L-Cystathionine <=> L-Cysteine. L-Cystathionine + H2O <=> L-Cysteine + Ammonia + 2-Oxobutanoate (R01001, EC 4.4.1.1). Catalysed by cystathionine gamma-lyase: J162_03765.
* O-Acetyl-L-serine + Hydrogen sulfide => L-Cysteine. O-Acetyl-L-serine + Hydrogen sulfide <=> L-Cysteine + Acetate (R00897, EC 2.5.1.47). Catalysed by cysteine synthase: J162_03790, J162_03504.
* 5'-Methylthioadenosine => 5'-S-Methyl-5'-thioinosine. 5'-Methylthioadenosine + H2O <=> 5'-S-Methyl-5'-thioinosine + Ammonia (R09660, EC 3.5.4.31). Catalysed by 5-methylthioadenosine/S-adenosylhomocysteine deaminase: J162_02539.
* 5'-S-Methyl-5'-thioinosine => S-Methyl-5-thio-D-ribose 1-phosphate. 5'-S-Methyl-5'-thioinosine + Orthophosphate <=> Hypoxanthine + S-Methyl-5-thio-D-ribose 1-phosphate (R09668, EC 2.4.2.44). Catalysed by 5'-methylthioinosine phosphorylase: J162_01476.
* 1,2-Dihydroxy-5-(methylthio)pent-1-en-3-one => 3-(Methylthio)propanoate. 1,2-Dihydroxy-5-(methylthio)pent-1-en-3-one + Oxygen <=> 3-(Methylthio)propanoate + Formate + CO (R07363, EC 1.13.11.53). Catalysed by 1,2-dihydroxy-3-keto-5-methylthiopentene dioxygenase: J162_01983.
* L-Homocysteine => L-Methionine. S-Methyl-L-methionine + L-Homocysteine <=> 2 L-Methionine (R11063, EC 2.1.1.10). Catalysed by homocysteine S-methyltransferase: J162_01534.
* S-Inosyl-L-homocysteine => S-Adenosyl-L-homocysteine. S-Adenosyl-L-homocysteine + H2O <=> S-Inosyl-L-homocysteine + Ammonia (R00193, EC 3.5.4.28). Catalysed by 5-methylthioadenosine/S-adenosylhomocysteine deaminase: J162_02539.
* L-Homoserine => O-Acetyl-L-homoserine. Acetyl-CoA + L-Homoserine <=> CoA + O-Acetyl-L-homoserine (R01776, EC 2.3.1.31). Catalysed by homoserine O-acetyltransferase/O-succinyltransferase: J162_02494, J162_03205.
* O-Acetyl-L-homoserine => L-Homocysteine. O-Acetyl-L-homoserine + Thiosulfate + Thioredoxin + H+ <=> L-Homocysteine + Sulfite + Thioredoxin disulfide + Acetate (R02026). Catalysed by cystathionine gamma-synthase: J162_03204.
* O-Acetyl-L-homoserine => L-Cystathionine. O-Acetyl-L-homoserine + L-Cysteine <=> L-Cystathionine + Acetate (R03217, EC 2.5.1.48). Catalysed by cystathionine gamma-synthase: J162_03204.
* O-Succinyl-L-homoserine => 2-Oxobutanoate. O-Succinyl-L-homoserine + H2O <=> 2-Oxobutanoate + Succinate + Ammonia (R00999, EC 2.5.1.48). Catalysed by cystathionine gamma-synthase: J162_03204.
* 2-Oxobutanoate <=> (S)-2-Aminobutanoate. (S)-2-Aminobutanoate + 2-Oxoglutarate <=> 2-Oxobutanoate + L-Glutamate (R10991, EC 2.6.1.42). Catalysed by branched-chain amino acid aminotransferase: J162_01049.
* (S)-2-Aminobutanoate => gamma-L-Glutamyl-L-2-aminobutyrate. ATP + L-Glutamate + (S)-2-Aminobutanoate <=> ADP + Orthophosphate + gamma-L-Glutamyl-L-2-aminobutyrate (R10993, EC 6.3.2.2). Catalysed by glutamate---cysteine ligase: J162_00847.
* gamma-L-Glutamyl-L-2-aminobutyrate => Ophthalmate. ATP + gamma-L-Glutamyl-L-2-aminobutyrate + Glycine <=> ADP + Orthophosphate + Ophthalmate (R10994, EC 6.3.2.3). Catalysed by glutathione synthase: J162_03265.
* O-Succinyl-L-homoserine => L-Homocysteine. O-Succinyl-L-homoserine + Hydrogen sulfide <=> L-Homocysteine + Succinate (R01288, EC 2.5.1.48). Catalysed by cystathionine gamma-synthase: J162_03204.
* L-Cysteine <=> Pyruvate. L-Cysteine + H2O <=> Hydrogen sulfide + Pyruvate + Ammonia (R00782, EC 4.4.1.1). Catalysed by cystathionine gamma-lyase: J162_03765.
* Mercaptopyruvate => Pyruvate. Mercaptopyruvate + Thioredoxin <=> Hydrogen sulfide + Pyruvate + Thioredoxin disulfide (R03105, EC 2.8.1.2). Catalysed by thiosulfate/3-mercaptopyruvate sulfurtransferase: J162_01735.
* L-Cysteine <=> D-Cysteine (R00903, EC 5.1.1.10). Catalysed by amino-acid racemase: J162_01946.
* L-Cystine => Thiocysteine. L-Cystine + H2O <=> Pyruvate + Ammonia + Thiocysteine (R02408, EC 4.4.1.1). Catalysed by cystathionine gamma-lyase: J162_03765.
* L-Serine => Dehydroalanine. L-Serine <=> Dehydroalanine + H2O (R00590, EC 4.3.1.17). Catalysed by L-serine dehydratase: J162_03201.
* O-Phospho-L-serine <=> 3-Phosphonooxypyruvate. O-Phospho-L-serine + 2-Oxoglutarate <=> 3-Phosphonooxypyruvate + L-Glutamate (R04173, EC 2.6.1.52). Catalysed by phosphoserine aminotransferase: J162_01797.
* 3-Phosphonooxypyruvate <=> 3-Phospho-D-glycerate. 3-Phospho-D-glycerate + NAD+ <=> 3-Phosphonooxypyruvate + NADH + H+ (R01513, EC 1.1.1.95). Catalysed by D-3-phosphoglycerate dehydrogenase / 2-oxoglutarate reductase: J162_00132, J162_01988.
* O-Phospho-L-serine => L-Cysteine. O-Phospho-L-serine + Hydrogen sulfide <=> L-Cysteine + Orthophosphate (R07274, EC 2.5.1.47). Catalysed by cysteine synthase: J162_03790, J162_03504.
* L-Methionine S-oxide => L-Methionine. L-Methionine + Thioredoxin disulfide + H2O <=> L-Methionine S-oxide + Thioredoxin (R02025, EC 1.8.4.14). Catalysed by L-methionine (R)-S-oxide reductase: J162_03780.
* (2R)-3-Sulfolactate <=> 3-Sulfopyruvate. (2R)-3-Sulfolactate + NAD+ <=> 3-Sulfopyruvate + NADH + H+ (R07136, EC 1.1.1.37). Catalysed by malate dehydrogenase: J162_01129.

[Modules complete in this genome]
* Methionine degradation (M00035)
* Methionine salvage pathway (M00034)
* Cysteine biosynthesis, homocysteine + serine => cysteine (M00338)
